B_wexlerae (DriesClose/Validation-PaRMMoSaHN): methylglyoxal degradation V
Organism: an organism or community that the file does not name
5 reactions and 2 genes.

- NADP + Lactaldehyde ⇌ H+ + NADPH + 2-Oxopropanal in the cytosol. lactaldehyde:NADP+ oxidoreductase (EC 1.1.1.283), encoded by KMAKEL_16290.
- H2O + NAD + 2-Oxopropanal → 2 H+ + Pyruvate + NADH in the cytosol. Pyruvaldehyde:NAD+ oxidoreductase (EC 1.2.1.22), encoded by KMAKEL_18435.
- H+ + NADPH + 2-Oxopropanal → NADP + L-Lactaldehyde in the cytosol. (S)-Lactaldehyde:NADP+ oxidoreductase (EC 1.1.1.283), encoded by KMAKEL_16290.
- H2O + NAD + L-Lactaldehyde → 2 H+ + NADH + L-Lactate in the cytosol. (S)-lactaldehyde:NAD+ oxidoreductase (EC 1.2.1.21), encoded by KMAKEL_18435.
- NADP + D-Lactaldehyde ⇌ H+ + NADPH + 2-Oxopropanal in the cytosol. lactaldehyde:NADP+ oxidoreductase (EC 1.1.1.283), encoded by KMAKEL_16290.

Genes: KMAKEL_18435, KMAKEL_16290